KBase model GCF_000092225.1: Glycolysis / Gluconeogenesis
Organism: Tsukamurella paurometabola DSM 20162
17 reactions and 29 genes.
The model file names no subsystems; reactions are grouped by the subsystem or pathway that their identifiers have in BiGG, VMH, KEGG or MetaCyc, so a group may be only a fragment of its pathway.

1. D-Glyceraldehyde-3-phosphate:NAD+ oxidoreductase(phosphorylating) (rxn00781_c0), EC 1.2.1.12, 1.2.1.59
   NAD + Phosphate + Glyceraldehyde3-phosphate <-> NADH + H+ + 1,3-Bisphospho-D-glycerate  (cytosol)
   Genes: TPAU_RS12705
   KEGG R01061

2. ATP:3-phospho-D-glycerate 1-phosphotransferase (rxn01100_c0), EC 2.7.2.3
   ATP + 3-Phosphoglycerate <-> ADP + 1,3-Bisphospho-D-glycerate  (cytosol)
   Genes: TPAU_RS12700
   KEGG R01512

3. 3-Phospho-D-glyceroyl phosphate phosphohydrolase (rxn01103_c0), EC 3.6.1.7
   H2O + 1,3-Bisphospho-D-glycerate -> Phosphate + H+ + 3-Phosphoglycerate  (cytosol)
   Genes: TPAU_RS07880
   KEGG R01515

4. 2-Phospho-D-glycerate 2,3-phosphomutase (rxn01106_c0), EC 5.4.2.1, 5.4.2.11, 5.4.2.12
   2-Phospho-D-glycerate <-> 3-Phosphoglycerate  (cytosol)
   Genes: TPAU_RS03200 and TPAU_RS18280 and TPAU_RS10705
   KEGG R01518

5. GTP:oxaloacetate carboxy-lyase (adding GTP;phosphoenolpyruvate-forming) (rxn00305_c0), EC 4.1.1.32
   Oxaloacetate + GTP -> CO2 + GDP + Phosphoenolpyruvate  (cytosol)
   Genes: TPAU_RS01800
   KEGG R00431

6. ATP:pyruvate 2-O-phosphotransferase (rxn00148_c0), EC 2.7.1.40
   ATP + Pyruvate <-> ADP + Phosphoenolpyruvate + H+  (cytosol)
   Genes: TPAU_RS12460
   KEGG R00200

7. 2-phospho-D-glycerate hydro-lyase (phosphoenolpyruvate-forming) (rxn00459_c0), EC 4.2.1.11
   2-Phospho-D-glycerate <-> H2O + Phosphoenolpyruvate  (cytosol)
   Genes: TPAU_RS15830
   KEGG R00658

8. (S)-Lactate:NAD+ oxidoreductase (rxn00499_c0), EC 1.1.1.27
   NAD + L-Lactate <-> NADH + Pyruvate + H+  (cytosol)
   Genes: TPAU_RS03745
   KEGG R00703

9. pyruvate:thiamin diphosphate acetaldehydetransferase (decarboxylating) (rxn00011_c0), EC 1.2.4.1, 2.2.1.6, 4.1.1.1
   Pyruvate + TPP + H+ -> CO2 + 2-Hydroxyethyl-ThPP  (cytosol)
   Genes: (TPAU_RS14345 and TPAU_RS14340) or TPAU_RS13615
   KEGG R00014

10. 2-(alpha-Hydroxyethyl)thiamine diphosphate:lipoamide (rxn02342_c0), EC 1.2.4.1
   Lipoamide + 2-Hydroxyethyl-ThPP <-> TPP + S-Acetyldihydrolipoamide  (cytosol)
   Genes: TPAU_RS13615
   KEGG R03270

11. D-glyceraldehyde-3-phosphate aldose-ketose-isomerase (rxn00747_c0), EC 5.3.1.1
   Glyceraldehyde3-phosphate <-> Glycerone-phosphate  (cytosol)
   Genes: TPAU_RS12695
   KEGG R01015

12. Ethanol:NAD+ oxidoreductase (rxn00543_c0), EC 1.1.1.1, 1.1.1.71
   NAD + Ethanol <-> NADH + H+ + Acetaldehyde  (cytosol)
   Genes: TPAU_RS11975 and TPAU_RS11070 and TPAU_RS17225 and TPAU_RS19725 and TPAU_RS10105
   KEGG R00754

13. Acetaldehyde:NAD+ oxidoreductase (rxn00506_c0), EC 1.2.1.3, 1.2.1.5
   H2O + NAD + Acetaldehyde -> NADH + Acetate + 2 H+  (cytosol)
   Genes: TPAU_RS19750 and TPAU_RS00590 and TPAU_RS01875 and TPAU_RS14435 and TPAU_RS20295 and TPAU_RS20935 and TPAU_RS12795
   KEGG R00710

14. Acetate:CoA ligase (AMP-forming) (rxn00175_c0), EC 6.2.1.1
   ATP + CoA + Acetate <-> PPi + AMP + Acetyl-CoA + H+  (cytosol)
   Genes: TPAU_RS19560
   KEGG R00235

15. alpha-D-Glucose 1-phosphate 1,6-phosphomutase (rxn00704_c0), EC 5.4.2.2, 5.4.2.5
   Glucose-1-phosphate <-> D-glucose-6-phosphate  (cytosol)
   Genes: TPAU_RS15030
   KEGG R08639

16. alpha-D-Glucose 6-phosphate ketol-isomerase (rxn01977_c0), EC 5.1.3.15, 5.3.1.9
   D-glucose-6-phosphate <-> beta-D-Glucose 6-phosphate  (cytosol)
   Genes: TPAU_RS16675
   KEGG R02739

17. beta-D-Glucose 6-phosphate ketol-isomerase (rxn02380_c0), EC 5.3.1.9
   beta-D-Glucose 6-phosphate <-> D-fructose-6-phosphate  (cytosol)
   Genes: TPAU_RS16675
   KEGG R03321